# Cardiolipin Biosynthesis CL(13:0/a-15:0/17:0/18:0) (PW272650)

Organism: Mus musculus
Category: Metabolic
Propagated by homology from PW198160

## Description
Cardiolipin (CL) is an important component of the inner mitochondrial membrane where it constitutes about 20% of the total lipid composition. It is essential for the optimal function of numerous enzymes that are involved in mitochondrial energy metabolism (Wikipedia). Cardiolipin biosynthesis occurs mainly in the mitochondria, but there also exists an alternative synthesis route for CDP-diacylglycerol that takes place in the endoplasmic reticulum. This second route may supplement this pathway. All membrane-localized enzymes are coloured dark green in the image. First, dihydroxyacetone phosphate (or glycerone phosphate) from glycolysis is used by the cytosolic enzyme glycerol-3-phosphate dehydrogenase [NAD(+)] to synthesize sn-glycerol 3-phosphate. Second, the mitochondrial outer membrane enzyme glycerol-3-phosphate acyltransferase esterifies an acyl-group to the sn-1 position of sn-glycerol 3-phosphate to form 1-acyl-sn-glycerol 3-phosphate (lysophosphatidic acid or LPA). Third, the enzyme 1-acyl-sn-glycerol-3-phosphate acyltransferase converts LPA into phosphatidic acid (PA or 1,2-diacyl-sn-glycerol 3-phosphate) by esterifying an acyl-group to the sn-2 position of the glycerol backbone. PA is then transferred to the inner mitochondrial membrane to continue cardiolipin synthesis. Fourth, magnesium-dependent phosphatidate cytidylyltransferase catalyzes the conversion of PA into CDP-diacylglycerol. Fifth, CDP-diacylglycerol--glycerol-3-phosphate 3-phosphatidyltransferase synthesizes phosphatidylglycerophosphate (PGP). Sixth, phosphatidylglycerophosphatase and protein-tyrosine phosphatase dephosphorylates PGP to form phosphatidylglycerol (PG). Last, cardiolipin synthase catalyzes the synthesis of cardiolipin by transferring a phosphatidyl group from a second CDP-diacylglycerol to PG. It requires a divalent metal cation cofactor.

## Proteins
Glycerol-3-phosphate dehydrogenase [NAD(+)], cytoplasmic (Gpd1, P13707); Glycerol-3-phosphate dehydrogenase [NAD(+)], cytoplasmic (Gpd1, Q5DTS5); 1-Acyl-sn-glycerol-3-phosphate acyltransferase epsilon (Agpat5, Q9D1E8); 1-acyl-sn-glycerol-3-phosphate acyltransferase epsilon (Agpat5, Q8CGN6); Phosphatidate cytidylyltransferase 2 (Cds2, Q99L43); Phosphatidate cytidylyltransferase 2 (Cds2, Q6NSU1); CDP-diacylglycerol--glycerol-3-phosphate 3-phosphatidyltransferase, mitochondrial (Pgs1, Q8BHF7); CDP-diacylglycerol--glycerol-3-phosphate 3-phosphatidyltransferase, mitochondrial (Pgs1, Q8R4R7); Phosphatidylglycerophosphatase and protein-tyrosine phosphatase 1 (Ptpmt1, Q66GT5); Phosphatidylglycerophosphatase and protein-tyrosine phosphatase 1 (Ptpmt1, Q9D622); Glycerol-3-phosphate acyltransferase

## Genes in the diagram
Gpam

## Metabolites
Anteisopentadecanoyl-CoA; Coenzyme A; Cytidine monophosphate; Cytidine triphosphate; Dihydroxyacetone phosphate; Glycerol 3-phosphate; Hydrogen Ion; NAD; NADH; PG(16:0/16:0); Phosphate; Pyrophosphate; Tridecanoyl-CoA; Water

## Reactions among these elements
1. Dihydroxyacetone phosphate + NADH => Glycerol 3-phosphate + NAD; catalysed by Glycerol-3-phosphate dehydrogenase [NAD(+)], cytoplasmic (Gpd1)